AGORA2 Streptococcus pneumoniae EU NP02: Glutathione metabolism
Organism: Streptococcus pneumoniae EU NP02
5 reactions and 3 genes.

reaction | equation | compartment | EC | gene rule | PMID
Alanyl Aminopeptidase (Cys-Gly) | L-cysteinylglycine + H2O => L-cysteine + Glycine | cytosol | 3.4.11.1, 3.4.11.2, 3.4.11.23, 3.4.13.-, 3.4.13.18 | CN67_RS09995 or CN67_RS04205 | -
Gamma-Glutamylcysteine Synthetase | ATP + L-cysteine + L-glutamate => ADP + gamma-L-Glutamyl-L-cysteine + H+ + phosphate | cytosol | 6.3.2.2 | - | -
Glutathione Synthetase | ATP + gamma-L-Glutamyl-L-cysteine + Glycine => ADP + Reduced glutathione + H+ + phosphate | cytosol | 6.3.2.3 | - | -
glutathione disulfide reductase | 2 Reduced glutathione + NADP+ <=> Oxidized glutathione + H+ + NADPH | cytosol | 1.8.1.7 | CN67_RS08590 | -
Gamma-glutamyltransferase | L-cysteinylglycine + L-glutamate => Reduced glutathione + H2O | cytosol | 2.3.2.2 | - | -

Genes: CN67_RS09995, CN67_RS04205, CN67_RS08590